# Fatty acid degradation - Helicobacter pylori UM066
KEGG pathway hpyu00071
Organism: Helicobacter pylori UM066 (Prokaryotes > Bacteria > Campylobacterota > Helicobacter)
Genes are placed on KEGG's reference pathway by orthology. The organism may not use every step.
Class: Metabolism > Lipid metabolism

Reactions:
- 3-Oxohexanoyl-CoA <=> Butanoyl-CoA + Acetyl-CoA. Acetyl-CoA + Butanoyl-CoA <=> CoA + 3-Oxohexanoyl-CoA (R01177, EC 2.3.1.9). Catalysed by acetyl-CoA C-acetyltransferase: K751_03935.
- Acetoacetyl-CoA <=> Acetyl-CoA. 2 Acetyl-CoA <=> CoA + Acetoacetyl-CoA (R00238, EC 2.3.1.9). Catalysed by acetyl-CoA C-acetyltransferase: K751_03935.
